Valine, leucine, and isoleucine metabolism in Enterococcus faecium LCT EF90
Subsystem of AGORA2 Enterococcus faecium LCT EF90, a genome-scale metabolic model of Enterococcus faecium LCT EF90, version 2.01. It holds 9 reactions and 6 genes.

reaction | equation | compartment | EC | gene rule | PMID
acetolactate synthase | H+ + 2 Pyruvate → (S)-2-Acetolactate + CO2 | cytosol | 2.2.1.6 | WP_002329431.1 | -
pyruvatethiamin diphosphate acetaldehydetransferase | H+ + Pyruvate + Thiamine diphosphate → CO2 + Hydroxy ethyl Thiamin diphosphate | cytosol | 2.2.1.6 | W75_RS0101080 or (W75_RS0100185 and W75_RS0100190) or WP_002329431.1 | -
Isoleucine Transaminase | 2-Oxoglutarate + L-isoleucine ⇌ 3-methyl-2-oxopentanoate + L-glutamate | cytosol | 2.6.1.42 | 1167697.3.1809_18.peg | -
2-oxoisovalerate dehydrogenase (acylating; 3-methyl-2-oxopentanoate) | 3-methyl-2-oxopentanoate + CoA + NAD+ → 2-methylbutanoyl-CoA(4-) + CO2 + NADH | cytosol | 1.2.1.25 | - | -
Leucine Transaminase | 2-Oxoglutarate + L-leucine ⇌ 4-methyl-2-oxopentanoate + L-glutamate | cytosol | 2.6.1.42, 2.6.1.6, 2.6.1.67 | 1167697.3.1809_18.peg | -
2-oxoisovalerate dehydrogenase (acylating; 4-methyl-2-oxopentaoate) | 4-methyl-2-oxopentanoate + CoA + NAD+ ⇌ CO2 + Isovaleryl-CoA + NADH | cytosol | 1.2.1.25 | - | -
Valine Transaminase | 2-Oxoglutarate + L-valine ⇌ 3-methyl-2-oxobutanoate + L-glutamate | cytosol | 2.6.1.42, 2.6.1.6 | 1167697.3.1809_18.peg | -
Lipoamide synthase | S-Acetyldihydrolipoamide + Thiamine diphosphate → Hydroxy ethyl Thiamin diphosphate + lipoamide | cytosol | 1.2.4.1 | W75_RS0100190 and W75_RS0100185 | -
L-Valine carboxy-lyase | H+ + L-valine ⇌ CO2 + Isobutylamine | cytosol | - | E6A31_RS02680 | -

Genes: WP_002329431.1, W75_RS0101080, W75_RS0100185, W75_RS0100190, 1167697.3.1809_18.peg, E6A31_RS02680